# Phosphatidylethanolamine Biosynthesis PE(18:1(9Z)/16:0) (SMP0166851, PW168520)

Organism: Rattus norvegicus
Category: Metabolite Pathway / Metabolic
Propagated by homology from SMP0015261

## Summary
Phosphatidylethanolamines (PE) are a class of phospholipids that incorporate a phosphoric acid headgroup into a diacylglycerol backbone. They are the second most abundant phospholipid in eukaryotic cell membranes, and contrary to phosphatidylcholine, it is concentrated with phosphatidylserine in the cell membrane's inner leaflet. In Homo sapiens, there exist two phosphatidylethanolamine biosynthesis pathways. In the visualization, all enzymes that are dark green in colour are membrane-localized. The first pathway synthesizes phosphatidylethanolamine from ethanolamine via the Kennedy pathway. First, the cytosol-localized enzyme choline/ethanolamine kinase catalyzes the conversion of choline into phosphocholine. Second, choline-phosphate cytidylyltransferase, localized to the endoplasmic reticulum membrane, catalyzes the conversion of phosphocholine to CDP-choline. Last, choline/ethanolaminephosphotransferase catalyzes phosphatidylcholine biosynthesis from CDP-choline. It requires either magnesium or manganese ions as cofactors. Phosphatidylethanolamine is also synthesized from phosphatidylserine at the mitochondrial inner membrane by phosphatidylserine decarboxylase. Phosphatidylserine, itself, is synthesized using a base-exchange reaction with phosphatidylcholine. This reaction is catalyzed by phosphatidylserine synthase which is located in the endoplasmic reticulum membrane.

## Reactions among these elements
1. Ethanolamine + Adenosine triphosphate => O-Phosphoethanolamine + Adenosine diphosphate + Hydrogen Ion; enzyme: Choline/ethanolamine kinase (Chka)
2. CDP-ethanolamine + DG(18:1(9Z)/16:0/0:0) => Cytidine monophosphate + PE(18:1(9Z)/16:0); enzyme: Choline/ethanolaminephosphotransferase
3. PC(18:1(9Z)/16:0) + L-Serine => Choline + PS(18:1(9Z)/16:0); enzyme: Phosphatidylserine synthase
4. PS(18:1(9Z)/16:0) + Hydrogen Ion => PE(18:1(9Z)/16:0) + Carbon dioxide; enzyme: phosphatidylserine decarboxylase, Phosphatidylserine decarboxylase

## Proteins
Choline/ethanolamine kinase; Choline-phosphate cytidylyltransferase B; PhosphatidylSerine SYnthase; Choline/EthanolaminePhosphoTransferase

## Genes in the diagram
Etnk2, Pcyt1b, Ptdss1, Pisd, Selenoi

## Metabolites
Adenosine diphosphate; Adenosine triphosphate; Carbon dioxide; CDP-ethanolamine; Choline; Cytidine monophosphate; Cytidine triphosphate; DG(18:1(9Z)/16:0/0:0); Ethanolamine; Hydrogen Ion; L-Serine; O-Phosphoethanolamine; PC(18:1(9Z)/16:0); PE(18:1(9Z)/16:0); Phosphatidylcholine; PS(18:1(9Z)/16:0); Pyrophosphate

## References
PMID 15057822, PMID 15632090, PMID 22673903